Results_151006_Anaerobic_0.25_iMM904_NADcorrected_1127_FTHFLm_g_m_n_c (tlawrence3/Tasmanian-Devil): Tyrosine, Tryptophan, and Phenylalanine Metabolism
Organism: Saccharomyces cerevisiae S288C
17 reactions and 18 genes.
The model file names no subsystems; reactions are grouped by the subsystem or pathway that their identifiers have in BiGG, VMH, KEGG or MetaCyc, so a group may be only a fragment of its pathway.

- 5 O 1 Carboxyvinyl 3 phosphoshikimate -> chorismate in the cytosol. Chorismate synthase (EC 4.2.3.5), encoded by ARO2 [YGL148W].
- chorismate + L_Glutamine -> Anthranilate + L_Glutamate + Pyruvate in the cytosol. Anthranilate synthase (EC 4.1.3.27), encoded by TRP2 [YER090W] and TRP3 [YKL211C].
- Anthranilate + 5 Phospho alpha D ribose 1 diphosphate -> N 5 Phospho D ribosyl anthranilate in the cytosol. Anthranilate phosphoribosyltransferase (EC 2.4.2.18), encoded by TRP4 [YDR354W].
- N 5 Phospho D ribosyl anthranilate -> 1 2 Carboxyphenylamino 1 deoxy D ribulose 5 phosphate in the cytosol. Phosphoribosylanthranilate isomerase (irreversible) (EC 5.3.1.24), encoded by TRP1 [YDR007W].
- 1 2 Carboxyphenylamino 1 deoxy D ribulose 5 phosphate -> C 3 Indolyl glycerol 3 phosphate + CO2 in the cytosol. Indole-3-glycerol-phosphate synthase (EC 4.1.1.48), encoded by TRP3 [YKL211C].
- C 3 Indolyl glycerol 3 phosphate + L_Serine -> Glyceraldehyde 3 phosphate + L_Tryptophan in the cytosol. Tryptophan synthase (indoleglycerol phosphate) (EC 4.2.1.20), encoded by TRP5 [YGL026C].
- 2_Oxoglutarate + L_Phenylalanine <-> L_Glutamate + Phenylpyruvate in the cytosol. Phenylalanine transaminase (EC 2.6.1.1, 2.6.1.5, 2.6.1.57), encoded by ARO9 [YHR137W] or ARO8 [YGL202W].
- 3 4 Hydroxyphenyl pyruvate + L_Glutamate -> 2_Oxoglutarate + L_Tyrosine in the cytosol. Tyrosine transaminase  irreversible (EC 2.6.1.1, 2.6.1.5, 2.6.1.57), encoded by ARO8 [YGL202W] or ARO9 [YHR137W] or AAT2 [YLR027C].
- chorismate -> Prephenate in the cytosol. Chorismate mutase (EC 5.4.99.5), encoded by ARO7 [YPR060C].
- Prephenate -> 3 4 Hydroxyphenyl pyruvate + CO2 in the cytosol. Prephenate dehydrogenase (EC 1.3.1.12), no gene assigned.
- Prephenate -> 3 4 Hydroxyphenyl pyruvate + CO2 in the cytosol. Prephenate dehydrogenase  NADP (EC 1.3.1.13), encoded by TYR1 [YBR166C].
- D Erythrose 4 phosphate + Phosphoenolpyruvate -> 2 Dehydro 3 deoxy D arabino heptonate 7 phosphate in the cytosol. 3-deoxy-D-arabino-heptulosonate 7-phosphate synthetase (EC 2.5.1.54), encoded by ARO4 [YBR249C] or ARO3 [YDR035W].
- 2 Dehydro 3 deoxy D arabino heptonate 7 phosphate -> 3_Dehydroquinate in the cytosol. 3-dehydroquinate synthase (EC 4.2.3.4), encoded by ARO1 [YDR127W].
- 3_Dehydroquinate -> 3_Dehydroshikimate in the cytosol. 3-dehydroquinate dehydratase, irreversible (EC 4.2.1.10), encoded by ARO1 [YDR127W].
- D Erythrose 4 phosphate + Phosphoenolpyruvate -> 2 Dehydro 3 deoxy D arabino heptonate 7 phosphate in the mitochondrion. 2 deoxy D arabino heptulosonate 7 phosphate synthetase  mitochondrial (EC 2.5.1.54), encoded by ARO3 [YDR035W].
- Indolepyruvate <-> CO2 + Indole 3 acetaldehyde in the cytosol. Indole 3 pyruvate decarboxylase (EC 4.1.1.43, 4.1.1.74), encoded by PDC5 [YLR134W] or PDC1 [YLR044C] or PDC6 [YGR087C] or ARO10 [YDR380W].
- Shikimate -> Shikimate 5 phosphate in the cytosol. Shikimate kinase (EC 2.7.1.71), encoded by ARO1 [YDR127W].

Genes: TRP4, TRP2, TRP3, ARO7, ARO2, ARO4, ARO3, ARO1, PDC5, PDC1, PDC6, ARO10, ARO9, ARO8, TYR1, TRP1, TRP5, AAT2